iMK_draft05 (jdtibochab/sensitivityAnalysis): Citric Acid Cycle
Organism: an organism or community that the file does not name
7 reactions and 23 genes.
The model file names no subsystems; reactions are grouped by the subsystem or pathway that their identifiers have in BiGG, VMH, KEGG or MetaCyc, so a group may be only a fragment of its pathway.

reaction | equation | compartment | EC | gene rule | PMID
AKGDH: 2-Oxogluterate dehydrogenase | 2-Oxoglutarate + CoA + NAD+ → CO2 + NADH + Succinyl-CoA | cytosol | 1.2.1.52, 1.2.4.2, 1.8.1.4 | CylT001103-RA or CylT004292-RA or CylT004888-RA or CylT004889-RA or CylT005112-RA or CylT005350-RA or CylT006143-RA or CylT007133-RA or CylT007361-RA or CylT007693-RA or CylT010904-RA or CylT013014-RA | -
AKGDm: 2-oxoglutarate dehydrogenase | 2-Oxoglutarate + CoA + NAD+ → CO2 + NADH + Succinyl-CoA | mitochondria | 1.2.1.52, 1.2.4.2, 1.8.1.4 | CylT001103-RA or CylT004292-RA or CylT004888-RA or CylT004889-RA or CylT005112-RA or CylT005350-RA or CylT006143-RA or CylT007133-RA or CylT007361-RA or CylT007693-RA or CylT010904-RA or CylT013014-RA | -
SUCD2_u6m: Succinate dehydrogenase  ubiquinone 6   mitochondrial | Succinate + Ubiquinone 6 ⇌ Fumarate + Ubiquinol 6 | mitochondria | 1.3.5.1 | CylT009477-RA or CylT018195-RA or CylT024294-RA or CylT026020-RA or CylT027803-RA or CylT029366-RA | -
FRD | Fumarate + FADH2 → FAD + Succinate | cytosol | 1.3.5.1 | CylT009477-RA or CylT018195-RA or CylT024294-RA or CylT026020-RA or CylT027803-RA or CylT029366-RA | -
FRD5 | Fumarate + Menaquinol 6 ⇌ Succinate + Menaquinone 6 | cytosol | 1.3.99.1 | CylT005119-RA or CylT007365-RA or CylT007366-RA or CylT007782-RA or CylT013035-RA | -
SUCD1: Succinate dehydrogenase | FAD + Succinate ⇌ Fumarate + FADH2 | cytosol | 1.3.5.1 | CylT009477-RA or CylT018195-RA or CylT024294-RA or CylT026020-RA or CylT027803-RA or CylT029366-RA | -
FRD3: Fumarate reductase | Fumarate + 2-Demethylmenaquinol 8 → Succinate + 2-Demethylmenaquinone 8 | cytosol | 1.3.99.1 | CylT005119-RA or CylT007365-RA or CylT007366-RA or CylT007782-RA or CylT013035-RA | -

Genes: CylT001103-RA, CylT004292-RA, CylT004888-RA, CylT004889-RA, CylT005112-RA, CylT005350-RA, CylT006143-RA, CylT007133-RA, CylT007361-RA, CylT007693-RA, CylT010904-RA, CylT013014-RA, CylT009477-RA, CylT018195-RA, CylT024294-RA, CylT026020-RA, CylT027803-RA, CylT029366-RA, CylT005119-RA, CylT007365-RA, CylT007366-RA, CylT007782-RA, CylT013035-RA